One subsystem of AGORA2 Salmonella enterica subsp enterica serovar Agona str 63 H 87, a genome-scale metabolic model of Salmonella enterica subsp enterica serovar Agona str 63 H 87, version 2.01: 10 reactions and 21 genes.

1. 2-dehydro-3-deoxy-6-phosphogalactonate aldolase, EC 4.1.2.21
   2-Dehydro-3-deoxy-D-galactonate 6-phosphate <-> Glyceraldehyde 3-phosphate + Pyruvate  (cytosol)
   Genes: SA63_RS00845

2. galactose-6-phosphate isomerase, EC 5.3.1.26
   6-Phospho-D-galactose <-> D-Tagatose 6-phosphate  (cytosol)
   Genes: SA63_RS11815 or WP_000151705.1

3. Galactitol-1-phosphate dehydrogenase, EC 1.1.1.251
   Galactitol 1-phosphate + NAD+ <-> H+ + NADH + D-Tagatose 6-phosphate  (cytosol)
   Genes: (SA63_RS18825 or WP_000844173.1 or WP_000869376.1 or WP_000866539.1 or SA63_RS01135 or SA63_RS18815) or (SA63_RS18815 or SA63_RS01135 or WP_000866539.1 or WP_000869376.1 or WP_000844173.1 or SA63_RS18825)

4. Galactokinase, EC 2.7.1.6
   ATP + D-Galactose -> ADP + D-galactopyranose 1-phosphate + H+  (cytosol)
   Genes: WP_001049357.1 or SA63_RS20190

5. Galactose-1-Phosphate Uridylyltransferase, EC 2.7.7.10, 2.7.7.64
   D-galactopyranose 1-phosphate + H+ + UTP <-> Diphosphate + UDP-D-galactose(2-)  (cytosol)
   Genes: WP_000187473.1 or SA63_RS20185

6. UDPglucose 4-Epimerase, EC 5.1.3.2
   UDPglucose <-> UDP-D-galactose(2-)  (cytosol)
   Genes: SA63_RS20180 or WP_001265467.1 or SA63_RS16850

7. UDPglucose-Hexose-1-Phosphate Uridylyltransferase, EC 2.7.7.12
   D-galactopyranose 1-phosphate + UDPglucose <-> D-Glucose 1-phosphate + UDP-D-galactose(2-)  (cytosol)

8. UTP-Glucose-1-Phosphate Uridylyltransferase, EC 2.7.7.9
   D-Glucose 1-phosphate + H+ + UTP <-> Diphosphate + UDPglucose  (cytosol)
   Genes: SA63_RS06515 or WP_000729450.1 or SA63_RS16895 or WP_000981469.1

9. galactitol-1-phosphate:NAD+ oxidoreductase
   Galactitol 1-phosphate + NAD+ <-> L-Tagatose 6-phosphate + NADH  (cytosol)
   Genes: SA63_RS18825 or WP_000844173.1 or WP_000869376.1 or SA63_RS18815 or SA63_RS01135 or WP_000866539.1

10. 1,4-Lactone hydroxyacylhydrolase
   1,4-Lactone + H2O <-> 4-Hydroxyacid + H+  (cytosol)
   Genes: WP_000560527.1

Subsystem: Galactose metabolism